# Cardiolipin Biosynthesis CL(20:4(5Z,8Z,11Z,14Z)/18:0/22:5(4Z,7Z,10Z,13Z,16Z)/18:4(6Z,9Z,12Z,15Z)) (SMP0694885)

Organism: Rattus norvegicus
Category: Metabolite Pathway / Metabolic

## Summary
Cardiolipin (CL) is an important component of the inner mitochondrial membrane where it constitutes about 20% of the total lipid composition. It is essential for the optimal function of numerous enzymes that are involved in mitochondrial energy metabolism (Wikipedia). Cardiolipin biosynthesis occurs mainly in the mitochondria, but there also exists an alternative synthesis route for CDP-diacylglycerol that takes place in the endoplasmic reticulum. This second route may supplement this pathway. All membrane-localized enzymes are coloured dark green in the image. First, dihydroxyacetone phosphate (or glycerone phosphate) from glycolysis is used by the cytosolic enzyme glycerol-3-phosphate dehydrogenase [NAD(+)] to synthesize sn-glycerol 3-phosphate. Second, the mitochondrial outer membrane enzyme glycerol-3-phosphate acyltransferase esterifies an acyl-group to the sn-1 position of sn-glycerol 3-phosphate to form 1-acyl-sn-glycerol 3-phosphate (lysophosphatidic acid or LPA). Third, the enzyme 1-acyl-sn-glycerol-3-phosphate acyltransferase converts LPA into phosphatidic acid (PA or 1,2-diacyl-sn-glycerol 3-phosphate) by esterifying an acyl-group to the sn-2 position of the glycerol backbone. PA is then transferred to the inner mitochondrial membrane to continue cardiolipin synthesis. Fourth, magnesium-dependent phosphatidate cytidylyltransferase catalyzes the conversion of PA into CDP-diacylglycerol. Fifth, CDP-diacylglycerol--glycerol-3-phosphate 3-phosphatidyltransferase synthesizes phosphatidylglycerophosphate (PGP). Sixth, phosphatidylglycerophosphatase and protein-tyrosine phosphatase dephosphorylates PGP to form phosphatidylglycerol (PG). Last, cardiolipin synthase catalyzes the synthesis of cardiolipin by transferring a phosphatidyl group from a second CDP-diacylglycerol to PG. It requires a divalent metal cation cofactor.

## References
PMID 15057822, PMID 22673903, PMID 15489334, PMID 15632090